SRR9222355.asm1 (Gibbons-Lab/2021_microbiome_course_data): Membrane Lipid Metabolism
Organism: an organism or community that the file does not name
7 reactions and 7 genes.
The model file names no subsystems; reactions are grouped by the subsystem or pathway that their identifiers have in BiGG, VMH, KEGG or MetaCyc, so a group may be only a fragment of its pathway.

1. Acetyl-CoA C-acyltransferase (hexanoyl-CoA) (r) (ACACT3r), EC 2.3.1.9
   Acetyl-CoA + Hexanoyl-CoA (n-C6:0CoA) <=> 3-Oxooctanoyl-CoA + Coenzyme A  (cytosol)
   MetaNetX MNXR95197

2. Acetyl-CoA carboxylase (ACCOAC), EC 6.4.1.2
   Acetyl-CoA + ATP + Bicarbonate => ADP + H+ + Malonyl CoA + Phosphate  (cytosol)
   Genes: k79_18_52 or k79_19_28 or k79_19_29 or k79_19_30 or (k79_19_28 and k79_19_29) or (k79_19_28 and k79_19_30) or (k79_19_27 and k79_19_28 and k79_19_29 and k79_19_30) or (k79_18_52 and k79_19_27 and k79_19_28 and k79_19_29 and k79_19_30)
   Rhea 11308, 11309; KEGG R00742; MetaNetX MNXR95219

3. Malonyl-CoA-ACP transacylase (MCOATA), EC 2.3.1.-, 2.3.1.0, 2.3.1.39, 2.3.1.85, 2.3.1.86
   Acyl carrier protein + Malonyl CoA <=> Coenzyme A + Malonyl-[acyl-carrier protein]  (cytosol)
   Genes: k79_19_33 or k79_23_119 or (k79_19_33 and k79_23_119)
   KEGG R01626; MetaNetX MNXR101421

4. Acyl-CoA dehydrogenase (tetradecanoyl-CoA) (ACOAD6f), EC 1.3.3.6, 1.3.8.7, 1.3.8.8, 1.3.8.9, 1.3.99.-, 1.3.99.3
   Flavin adenine dinucleotide oxidized + Tetradecanoyl-CoA (n-C14:0CoA) <=> Flavin adenine dinucleotide reduced + Trans-Tetradec-2-enoyl-CoA  (cytosol)
   Rhea 28358, 28359; KEGG R03990; MetaNetX MNXR95300

5. 3-cis-2-trans-enoyl-CoA isomerase (CTECOAI6), EC 5.3.3.8
   Tetradecenoyl-CoA (n-C14:1CoA) <=> Trans-Tetradec-2-enoyl-CoA  (cytosol)
   MetaNetX MNXR96940

6. Acyl-CoA dehydrogenase (hexadecanoyl-CoA) (ACOAD7f), EC 1.3.3.6, 1.3.8.7, 1.3.8.8, 1.3.8.9, 1.3.99.-, 1.3.99.3
   Flavin adenine dinucleotide oxidized + Palmitoyl-CoA (n-C16:0CoA) <=> Flavin adenine dinucleotide reduced + Trans-Hexadec-2-enoyl-CoA  (cytosol)
   Rhea 30747, 30748; KEGG R01279; MetaNetX MNXR95301

7. 3-cis-2-trans-enoyl-CoA isomerase (CTECOAI7), EC 5.3.3.8
   Hexadecenoyl-CoA (n-C16:1CoA) <=> Trans-Hexadec-2-enoyl-CoA  (cytosol)
   MetaNetX MNXR96941

Genes: k79_18_52, k79_19_28, k79_19_29, k79_19_30, k79_19_27, k79_19_33, k79_23_119